acrylonitrile degradation I in an organism or community that the file does not name
Subsystem of GCA_000020225.1 (dienerlab/2026_strain_course), a genome-scale metabolic model of an organism or community that the file does not name. It holds 7 reactions and 1 gene.

1. Acetamide amidohydrolase, EC 3.5.1.4
   H2O + Acetamide → NH3 + Acetate  (cytosol)
   Genes: CP001071_1_1792

2. 2-phenylacetamide amidohydrolase, EC 3.5.1.4
   H2O + H+ + 2-Phenylacetamide → NH3 + PACT  (cytosol)
   Genes: CP001071_1_1792

3. Indole-3-acetamide amidohydrolase, EC 3.5.1.4
   H2O + Indole-3-acetamide → NH3 + Indoleacetate  (cytosol)
   Genes: CP001071_1_1792

4. 4-Guanidinobutanamide amidohydrolase, EC 3.5.1.4
   H2O + 4-Guanidinobutanamide → NH3 + 4-Guanidinobutanoate  (cytosol)
   Genes: CP001071_1_1792

5. AMID5, EC 3.5.1.4
   H2O + Acrylamide → NH3 + Acrylate  (cytosol)
   Genes: CP001071_1_1792

6. Acylamide aminohydrolase, EC 3.5.1.4
   H2O + Benzamide → NH3 + Benzoate  (cytosol)
   Genes: CP001071_1_1792

7. Monocarboxylic acid amide amidohydrolase, EC 3.5.1.4
   H2O + Monocarboxylic acid amide → NH3 + Carboxylic acid  (cytosol)
   Genes: CP001071_1_1792